# Patatin-like phospholipase domain-containing protein 2 (gene PNPLA2, UniProt Q96AD5, HMDBP07347, locus 11p15.5); also called Adipose triglyceride lipase, Calcium-independent phospholipase A2, Desnutrin, IPLA2-zeta, Pigment epithelium-derived factor, TTS2, TTS2.2, Transport-secretion protein 2 (part 1 of 3)

Organism: Homo sapiens
Type: enzyme
EC: 3.1.1.3, 3.1.1.4
Location: Cell membrane; Single-pass type II membrane protein; Lipid droplet
General function: Involved in metabolic process
Specific function: Catalyzes the initial step in triglyceride hydrolysis in adipocyte and non-adipocyte lipid droplets. Also has acylglycerol transacylase activity. May act coordinately with LIPE/HLS within the lipolytic cascade. Regulates adiposome size and may be involved in the degradation of adiposomes. May play an important role in energy homeostasis. May play a role in the response of the organism to starvation, enhancing hydrolysis of triglycerides and providing free fatty acids to other tissues to be oxidized in situations of energy depletion.
Domains: Patatin (PF01734)

## Reactions
Triacylglycerol + Water = 1,2-Diacyl-sn-glycerol + Fatty acid (experimental data; R02250)
1,2-Diacyl-sn-glycerol + Water = 1-Acylglycerol + Fatty acid (experimental data; R02687)

## Pathways
Glycerolipid metabolism (map00561); triacylglycerol degradation

## Associated metabolites
TG(10:0/10:0/10:0); TG(16:0/16:0/16:0); TG(16:0/16:0/18:0); TG(16:0/16:0/20:0); TG(16:0/16:0/16:1(9Z)); TG(16:0/16:0/18:1(9Z)); TG(16:0/16:0/20:1(11Z)); TG(16:0/16:0/18:2(9Z,12Z)); TG(16:0/16:0/20:4(5Z,8Z,11Z,14Z)); TG(16:0/18:0/18:0); TG(16:0/18:0/20:0); TG(16:0/18:0/18:1(9Z)); TG(16:0/18:0/20:1(11Z)); TG(16:0/18:0/18:2(9Z,12Z)); TG(16:0/18:0/20:4(5Z,8Z,11Z,14Z)); TG(16:0/20:0/20:0); TG(16:0/20:0/20:1(11Z)); TG(16:0/20:0/20:4(5Z,8Z,11Z,14Z)); TG(16:0/16:1(9Z)/18:0); TG(16:0/16:1(9Z)/20:0); TG(16:0/16:1(9Z)/16:1(9Z)); TG(16:0/16:1(9Z)/18:1(9Z)); TG(16:0/16:1(9Z)/20:1(11Z)); TG(16:0/16:1(9Z)/18:2(9Z,12Z)); TG(16:0/16:1(9Z)/20:4(5Z,8Z,11Z,14Z)); TG(16:0/18:1(9Z)/20:0); TG(16:0/18:1(9Z)/18:1(9Z)); TG(16:0/18:1(9Z)/20:1(11Z)); TG(16:0/18:1(9Z)/18:2(9Z,12Z)); TG(16:0/18:1(9Z)/20:4(5Z,8Z,11Z,14Z)); TG(16:0/20:1(11Z)/20:1(11Z)); TG(16:0/20:1(11Z)/20:4(5Z,8Z,11Z,14Z)); TG(16:0/18:2(9Z,12Z)/20:0); TG(16:0/18:2(9Z,12Z)/20:1(11Z)); TG(16:0/18:2(9Z,12Z)/18:2(9Z,12Z)); TG(16:0/18:2(9Z,12Z)/20:4(5Z,8Z,11Z,14Z)); TG(16:0/20:4(5Z,8Z,11Z,14Z)/20:4(5Z,8Z,11Z,14Z)); TG(18:0/18:0/18:0); TG(18:0/18:0/20:0); TG(18:0/18:0/18:1(9Z)); TG(18:0/18:0/20:1(11Z)); TG(18:0/18:0/18:2(9Z,12Z)); TG(18:0/18:0/20:4(5Z,8Z,11Z,14Z)); TG(18:0/20:0/20:0); TG(18:0/20:0/20:1(11Z)); TG(18:0/20:0/20:4(5Z,8Z,11Z,14Z)); TG(18:0/18:1(9Z)/20:0); TG(18:0/18:1(9Z)/18:1(9Z)); TG(18:0/18:1(9Z)/20:1(11Z)); TG(18:0/18:1(9Z)/18:2(9Z,12Z)); TG(18:0/18:1(9Z)/20:4(5Z,8Z,11Z,14Z)); TG(18:0/20:1(11Z)/20:1(11Z)); TG(18:0/20:1(11Z)/20:4(5Z,8Z,11Z,14Z)); TG(18:0/18:2(9Z,12Z)/20:0); TG(18:0/18:2(9Z,12Z)/20:1(11Z)); TG(18:0/18:2(9Z,12Z)/18:2(9Z,12Z)); TG(18:0/18:2(9Z,12Z)/20:4(5Z,8Z,11Z,14Z)); TG(18:0/20:4(5Z,8Z,11Z,14Z)/20:4(5Z,8Z,11Z,14Z)); TG(20:0/20:0/20:0); TG(20:0/20:0/20:1(11Z)); TG(20:0/20:0/20:4(5Z,8Z,11Z,14Z)); TG(20:0/20:1(11Z)/20:1(11Z)); TG(20:0/20:1(11Z)/20:4(5Z,8Z,11Z,14Z)); TG(20:0/20:4(5Z,8Z,11Z,14Z)/20:4(5Z,8Z,11Z,14Z)); TG(16:1(9Z)/18:0/18:0); TG(16:1(9Z)/18:0/20:0); TG(16:1(9Z)/18:0/18:1(9Z)); TG(16:1(9Z)/18:0/20:1(11Z)); TG(16:1(9Z)/18:0/18:2(9Z,12Z)); TG(16:1(9Z)/18:0/20:4(5Z,8Z,11Z,14Z)); TG(16:1(9Z)/20:0/20:0); TG(16:1(9Z)/20:0/20:1(11Z)); TG(16:1(9Z)/20:0/20:4(5Z,8Z,11Z,14Z)); TG(16:1(9Z)/16:1(9Z)/18:0); TG(16:1(9Z)/16:1(9Z)/20:0); TG(16:1(9Z)/16:1(9Z)/16:1(9Z)); TG(16:1(9Z)/16:1(9Z)/18:1(9Z)); TG(16:1(9Z)/16:1(9Z)/20:1(11Z)); TG(16:1(9Z)/16:1(9Z)/18:2(9Z,12Z)); TG(16:1(9Z)/16:1(9Z)/20:4(5Z,8Z,11Z,14Z)); TG(16:1(9Z)/18:1(9Z)/20:0); TG(16:1(9Z)/18:1(9Z)/18:1(9Z)); TG(16:1(9Z)/18:1(9Z)/20:1(11Z)); TG(16:1(9Z)/18:1(9Z)/18:2(9Z,12Z)); TG(16:1(9Z)/18:1(9Z)/20:4(5Z,8Z,11Z,14Z)); TG(16:1(9Z)/20:1(11Z)/20:1(11Z)); TG(16:1(9Z)/20:1(11Z)/20:4(5Z,8Z,11Z,14Z)); TG(16:1(9Z)/18:2(9Z,12Z)/20:0); TG(16:1(9Z)/18:2(9Z,12Z)/20:1(11Z)); TG(16:1(9Z)/18:2(9Z,12Z)/18:2(9Z,12Z)); TG(16:1(9Z)/18:2(9Z,12Z)/20:4(5Z,8Z,11Z,14Z)); TG(16:1(9Z)/20:4(5Z,8Z,11Z,14Z)/20:4(5Z,8Z,11Z,14Z)); TG(18:1(9Z)/20:0/20:0); TG(18:1(9Z)/20:0/20:1(11Z)); TG(18:1(9Z)/20:0/20:4(5Z,8Z,11Z,14Z)); TG(18:1(9Z)/18:1(9Z)/20:0); TG(18:1(9Z)/18:1(9Z)/18:1(9Z)); TG(18:1(9Z)/18:1(9Z)/20:1(11Z)); TG(18:1(9Z)/18:1(9Z)/18:2(9Z,12Z)); TG(18:1(9Z)/18:1(9Z)/20:4(5Z,8Z,11Z,14Z)); TG(18:1(9Z)/20:1(11Z)/20:1(11Z)); TG(18:1(9Z)/20:1(11Z)/20:4(5Z,8Z,11Z,14Z)); TG(18:1(9Z)/18:2(9Z,12Z)/20:0); TG(18:1(9Z)/18:2(9Z,12Z)/20:1(11Z)); TG(18:1(9Z)/18:2(9Z,12Z)/18:2(9Z,12Z)); TG(18:1(9Z)/18:2(9Z,12Z)/20:4(5Z,8Z,11Z,14Z)); TG(18:1(9Z)/20:4(5Z,8Z,11Z,14Z)/20:4(5Z,8Z,11Z,14Z)); TG(20:1(11Z)/20:1(11Z)/20:1(11Z)); TG(20:1(11Z)/20:1(11Z)/20:4(5Z,8Z,11Z,14Z)); TG(20:1(11Z)/20:4(5Z,8Z,11Z,14Z)/20:4(5Z,8Z,11Z,14Z)); TG(18:2(9Z,12Z)/20:0/20:0); TG(18:2(9Z,12Z)/20:0/20:1(11Z)); TG(18:2(9Z,12Z)/20:0/20:4(5Z,8Z,11Z,14Z)); TG(18:2(9Z,12Z)/20:1(11Z)/20:1(11Z)); TG(18:2(9Z,12Z)/20:1(11Z)/20:4(5Z,8Z,11Z,14Z)); TG(18:2(9Z,12Z)/18:2(9Z,12Z)/20:0); TG(18:2(9Z,12Z)/18:2(9Z,12Z)/20:1(11Z)); TG(18:2(9Z,12Z)/18:2(9Z,12Z)/18:2(9Z,12Z)); TG(18:2(9Z,12Z)/18:2(9Z,12Z)/20:4(5Z,8Z,11Z,14Z)); TG(18:2(9Z,12Z)/20:4(5Z,8Z,11Z,14Z)/20:4(5Z,8Z,11Z,14Z)); TG(20:4(5Z,8Z,11Z,14Z)/20:4(5Z,8Z,11Z,14Z)/20:4(5Z,8Z,11Z,14Z)); TG(16:0/14:0/16:0); TG(16:0/14:0/16:1(9Z)); TG(16:0/14:0/18:0); TG(16:0/14:0/18:1(9Z)); TG(16:0/14:0/18:2(9Z,12Z)); TG(16:0/16:0/18:1(11Z)); TG(16:0/16:0/18:3(9Z,12Z,15Z)); TG(16:0/16:0/22:6(4Z,7Z,10Z,13Z,16Z,19Z)); TG(16:1(9Z)/14:0/16:1(9Z)); TG(16:1(9Z)/14:0/18:1(11Z)); TG(16:1(9Z)/14:0/18:1(9Z)); TG(16:1(9Z)/14:0/18:2(9Z,12Z)); TG(16:1(9Z)/16:0/18:1(11Z)); TG(16:1(9Z)/16:0/18:3(9Z,12Z,15Z)); TG(16:1(9Z)/18:0/18:1(11Z)); TG(18:0/14:0/16:1(9Z)); TG(18:0/14:0/18:0); TG(18:0/14:0/18:1(11Z)); TG(18:0/14:0/18:1(9Z)); TG(18:0/14:0/18:2(9Z,12Z)); TG(18:0/16:0/18:1(11Z)); TG(18:0/16:0/18:3(9Z,12Z,15Z)); TG(18:0/18:0/18:1(11Z)); TG(18:1(11Z)/14:0/18:1(11Z)); TG(18:1(11Z)/14:0/18:1(9Z)); TG(18:1(11Z)/14:0/18:2(9Z,12Z)); TG(18:1(11Z)/16:0/18:1(11Z)); TG(18:1(11Z)/16:0/18:1(9Z)); TG(18:1(11Z)/16:0/18:2(9Z,12Z)); TG(18:1(11Z)/16:0/18:3(9Z,12Z,15Z)); TG(18:1(11Z)/16:0/20:4(5Z,8Z,11Z,14Z)); TG(18:1(11Z)/16:1(9Z)/18:1(11Z)); TG(18:1(11Z)/16:1(9Z)/18:1(9Z)); TG(18:1(11Z)/16:1(9Z)/18:2(9Z,12Z)); TG(18:1(11Z)/18:0/18:1(11Z)); TG(18:1(11Z)/18:0/18:1(9Z)); TG(18:1(11Z)/18:0/18:2(9Z,12Z)); TG(18:1(9Z)/14:0/18:1(9Z)); TG(18:1(9Z)/14:0/18:2(9Z,12Z)); TG(18:1(9Z)/14:0/20:4(5Z,8Z,11Z,14Z)); TG(18:1(9Z)/16:0/18:3(9Z,12Z,15Z)); TG(18:1(9Z)/16:0/20:2(11Z,14Z)); TG(18:1(9Z)/16:0/20:5(5Z,8Z,11Z,14Z,17Z)); TG(18:1(9Z)/16:0/22:5(7Z,10Z,13Z,16Z,19Z)); TG(18:1(9Z)/16:0/22:6(4Z,7Z,10Z,13Z,16Z,19Z)); TG(18:1(9Z)/18:0/18:3(9Z,12Z,15Z)); TG(18:1(9Z)/18:1(11Z)/18:1(9Z)); TG(18:1(9Z)/18:1(11Z)/18:2(9Z,12Z)); TG(18:1(9Z)/18:1(9Z)/18:3(6Z,9Z,12Z)); TG(18:1(9Z)/18:1(9Z)/18:3(9Z,12Z,15Z)); TG(18:1(9Z)/18:1(9Z)/20:2(11Z,14Z)); TG(18:1(9Z)/18:1(9Z)/20:3(5Z,8Z,11Z)); TG(18:1(9Z)/18:1(9Z)/20:3(8Z,11Z,14Z)); TG(18:1(9Z)/18:1(9Z)/20:5(5Z,8Z,11Z,14Z,17Z)); TG(18:1(9Z)/18:1(9Z)/22:6(4Z,7Z,10Z,13Z,16Z,19Z)); TG(18:1(9Z)/18:1(9Z)/22:1(13Z)); TG(18:1(9Z)/18:1(9Z)/22:4(7Z,10Z,13Z,16Z)); TG(18:1(9Z)/18:1(9Z)/22:5(7Z,10Z,13Z,16Z,19Z)); TG(18:2(9Z,12Z)/16:0/22:5(7Z,10Z,13Z,16Z,19Z)); TG(18:2(9Z,12Z)/14:0/18:2(9Z,12Z)); TG(18:2(9Z,12Z)/14:0/18:3(9Z,12Z,15Z)); TG(18:2(9Z,12Z)/14:0/20:4(5Z,8Z,11Z,14Z)); TG(18:2(9Z,12Z)/16:0/18:3(9Z,12Z,15Z)); TG(18:2(9Z,12Z)/16:0/20:2(11Z,14Z)); TG(18:2(9Z,12Z)/16:0/20:5(5Z,8Z,11Z,14Z,17Z)); TG(18:2(9Z,12Z)/16:0/22:6(4Z,7Z,10Z,13Z,16Z,19Z)); TG(18:2(9Z,12Z)/18:0/18:3(9Z,12Z,15Z)); TG(18:2(9Z,12Z)/18:0/22:6(4Z,7Z,10Z,13Z,16Z,19Z)); TG(18:2(9Z,12Z)/18:1(11Z)/18:2(9Z,12Z)); TG(18:2(9Z,12Z)/18:1(11Z)/20:4(5Z,8Z,11Z,14Z)); TG(18:2(9Z,12Z)/18:1(9Z)/18:3(6Z,9Z,12Z)); TG(18:2(9Z,12Z)/18:1(9Z)/18:3(9Z,12Z,15Z)); TG(18:2(9Z,12Z)/18:1(9Z)/20:5(5Z,8Z,11Z,14Z,17Z)); TG(18:2(9Z,12Z)/18:1(9Z)/20:2(11Z,14Z)); TG(18:2(9Z,12Z)/18:1(9Z)/20:3(8Z,11Z,14Z)); TG(18:2(9Z,12Z)/18:1(9Z)/22:4(7Z,10Z,13Z,16Z)); TG(18:2(9Z,12Z)/18:1(9Z)/22:5(7Z,10Z,13Z,16Z,19Z)); TG(18:2(9Z,12Z)/18:1(9Z)/22:6(4Z,7Z,10Z,13Z,16Z,19Z)); TG(18:2(9Z,12Z)/18:2(9Z,12Z)/18:3(6Z,9Z,12Z)); TG(18:2(9Z,12Z)/18:2(9Z,12Z)/18:3(9Z,12Z,15Z)); TG(18:2(9Z,12Z)/18:2(9Z,12Z)/20:2(11Z,14Z)); TG(18:2(9Z,12Z)/18:2(9Z,12Z)/20:3(8Z,11Z,14Z)); TG(18:2(9Z,12Z)/18:2(9Z,12Z)/20:5(5Z,8Z,11Z,14Z,17Z)); TG(18:2(9Z,12Z)/18:2(9Z,12Z)/22:4(7Z,10Z,13Z,16Z)); TG(18:2(9Z,12Z)/18:2(9Z,12Z)/22:5(7Z,10Z,13Z,16Z,19Z)); TG(18:2(9Z,12Z)/18:2(9Z,12Z)/22:6(4Z,7Z,10Z,13Z,16Z,19Z)); TG(18:3(9Z,12Z,15Z)/14:0/18:3(9Z,12Z,15Z)); TG(18:3(9Z,12Z,15Z)/14:0/22:6(4Z,7Z,10Z,13Z,16Z,19Z)); TG(18:3(9Z,12Z,15Z)/16:0/18:3(9Z,12Z,15Z)); TG(18:3(9Z,12Z,15Z)/16:0/22:6(4Z,7Z,10Z,13Z,16Z,19Z)); TG(18:3(9Z,12Z,15Z)/18:0/18:3(9Z,12Z,15Z)); TG(18:3(9Z,12Z,15Z)/18:1(11Z)/18:3(9Z,12Z,15Z)); TG(18:3(9Z,12Z,15Z)/18:1(9Z)/18:3(9Z,12Z,15Z)); TG(18:3(9Z,12Z,15Z)/18:1(9Z)/20:5(5Z,8Z,11Z,14Z,17Z)); TG(18:3(9Z,12Z,15Z)/18:1(9Z)/22:5(7Z,10Z,13Z,16Z,19Z)); TG(18:3(9Z,12Z,15Z)/18:1(9Z)/22:6(4Z,7Z,10Z,13Z,16Z,19Z)); TG(18:3(9Z,12Z,15Z)/18:2(9Z,12Z)/18:3(9Z,12Z,15Z)); TG(18:3(9Z,12Z,15Z)/18:2(9Z,12Z)/20:5(5Z,8Z,11Z,14Z,17Z)); TG(18:3(9Z,12Z,15Z)/18:2(9Z,12Z)/22:5(7Z,10Z,13Z,16Z,19Z)); TG(18:3(9Z,12Z,15Z)/18:2(9Z,12Z)/22:6(4Z,7Z,10Z,13Z,16Z,19Z)); TG(18:3(9Z,12Z,15Z)/18:3(9Z,12Z,15Z)/22:5(7Z,10Z,13Z,16Z,19Z)); TG(18:3(9Z,12Z,15Z)/18:3(9Z,12Z,15Z)/22:6(4Z,7Z,10Z,13Z,16Z,19Z)); TG(18:3(9Z,12Z,15Z)/20:4(5Z,8Z,11Z,14Z)/18:3(9Z,12Z,15Z)); TG(18:3(9Z,12Z,15Z)/20:4(5Z,8Z,11Z,14Z)/20:5(5Z,8Z,11Z,14Z,17Z)); TG(18:3(9Z,12Z,15Z)/20:4(5Z,8Z,11Z,14Z)/22:5(7Z,10Z,13Z,16Z,19Z)); TG(18:3(9Z,12Z,15Z)/20:4(5Z,8Z,11Z,14Z)/22:6(4Z,7Z,10Z,13Z,16Z,19Z)); TG(20:4(5Z,8Z,11Z,14Z)/14:0/18:3(9Z,12Z,15Z)); TG(20:4(5Z,8Z,11Z,14Z)/14:0/20:4(5Z,8Z,11Z,14Z)); TG(20:4(5Z,8Z,11Z,14Z)/16:0/18:3(9Z,12Z,15Z)); TG(20:4(5Z,8Z,11Z,14Z)/16:0/22:6(4Z,7Z,10Z,13Z,16Z,19Z)); TG(20:4(5Z,8Z,11Z,14Z)/18:0/18:3(9Z,12Z,15Z)); TG(20:4(5Z,8Z,11Z,14Z)/18:1(11Z)/20:4(5Z,8Z,11Z,14Z)); TG(20:4(5Z,8Z,11Z,14Z)/18:1(9Z)/18:3(9Z,12Z,15Z)); TG(20:4(5Z,8Z,11Z,14Z)/18:1(9Z)/20:5(5Z,8Z,11Z,14Z,17Z)); TG(20:4(5Z,8Z,11Z,14Z)/18:1(9Z)/22:5(7Z,10Z,13Z,16Z,19Z)); TG(20:4(5Z,8Z,11Z,14Z)/18:1(9Z)/22:6(4Z,7Z,10Z,13Z,16Z,19Z)); TG(20:4(5Z,8Z,11Z,14Z)/18:2(9Z,12Z)/18:3(9Z,12Z,15Z)); TG(20:4(5Z,8Z,11Z,14Z)/18:2(9Z,12Z)/20:5(5Z,8Z,11Z,14Z,17Z)); TG(20:4(5Z,8Z,11Z,14Z)/18:2(9Z,12Z)/22:5(7Z,10Z,13Z,16Z,19Z)); TG(20:4(5Z,8Z,11Z,14Z)/18:2(9Z,12Z)/22:6(4Z,7Z,10Z,13Z,16Z,19Z)); TG(20:4(5Z,8Z,11Z,14Z)/20:4(5Z,8Z,11Z,14Z)/18:3(9Z,12Z,15Z)); TG(20:4(5Z,8Z,11Z,14Z)/20:4(5Z,8Z,11Z,14Z)/22:6(4Z,7Z,10Z,13Z,16Z,19Z)); TG(20:5(5Z,8Z,11Z,14Z,17Z)/18:1(9Z)/20:5(5Z,8Z,11Z,14Z,17Z)); TG(20:5(5Z,8Z,11Z,14Z,17Z)/18:1(9Z)/22:5(7Z,10Z,13Z,16Z,19Z)); TG(20:5(5Z,8Z,11Z,14Z,17Z)/18:1(9Z)/22:6(4Z,7Z,10Z,13Z,16Z,19Z)); TG(20:5(5Z,8Z,11Z,14Z,17Z)/18:2(9Z,12Z)/20:5(5Z,8Z,11Z,14Z,17Z)); TG(20:5(5Z,8Z,11Z,14Z,17Z)/18:2(9Z,12Z)/22:5(7Z,10Z,13Z,16Z,19Z)); TG(20:5(5Z,8Z,11Z,14Z,17Z)/18:2(9Z,12Z)/22:6(4Z,7Z,10Z,13Z,16Z,19Z)); TG(20:5(5Z,8Z,11Z,14Z,17Z)/18:3(9Z,12Z,15Z)/20:5(5Z,8Z,11Z,14Z,17Z)); TG(20:5(5Z,8Z,11Z,14Z,17Z)/18:3(9Z,12Z,15Z)/22:5(7Z,10Z,13Z,16Z,19Z)); TG(20:5(5Z,8Z,11Z,14Z,17Z)/18:3(9Z,12Z,15Z)/22:6(4Z,7Z,10Z,13Z,16Z,19Z)); TG(22:5(7Z,10Z,13Z,16Z,19Z)/16:0/22:5(7Z,10Z,13Z,16Z,19Z)); TG(22:5(7Z,10Z,13Z,16Z,19Z)/16:0/22:6(4Z,7Z,10Z,13Z,16Z,19Z)); TG(22:5(7Z,10Z,13Z,16Z,19Z)/18:1(9Z)/22:5(7Z,10Z,13Z,16Z,19Z)); TG(22:5(7Z,10Z,13Z,16Z,19Z)/18:1(9Z)/22:6(4Z,7Z,10Z,13Z,16Z,19Z)); TG(22:5(7Z,10Z,13Z,16Z,19Z)/18:2(9Z,12Z)/22:5(7Z,10Z,13Z,16Z,19Z)); TG(22:5(7Z,10Z,13Z,16Z,19Z)/18:2(9Z,12Z)/22:6(4Z,7Z,10Z,13Z,16Z,19Z)); TG(22:5(7Z,10Z,13Z,16Z,19Z)/18:3(9Z,12Z,15Z)/22:5(7Z,10Z,13Z,16Z,19Z)); TG(22:5(7Z,10Z,13Z,16Z,19Z)/18:3(9Z,12Z,15Z)/22:6(4Z,7Z,10Z,13Z,16Z,19Z)); TG(22:5(7Z,10Z,13Z,16Z,19Z)/20:4(5Z,8Z,11Z,14Z)/22:5(7Z,10Z,13Z,16Z,19Z)); TG(22:5(7Z,10Z,13Z,16Z,19Z)/20:4(5Z,8Z,11Z,14Z)/22:6(4Z,7Z,10Z,13Z,16Z,19Z)); TG(22:5(7Z,10Z,13Z,16Z,19Z)/20:5(5Z,8Z,11Z,14Z,17Z)/22:5(7Z,10Z,13Z,16Z,19Z)); TG(22:5(7Z,10Z,13Z,16Z,19Z)/20:5(5Z,8Z,11Z,14Z,17Z)/22:6(4Z,7Z,10Z,13Z,16Z,19Z)); TG(22:5(7Z,10Z,13Z,16Z,19Z)/22:5(7Z,10Z,13Z,16Z,19Z)/22:6(4Z,7Z,10Z,13Z,16Z,19Z)); TG(22:6(4Z,7Z,10Z,13Z,16Z,19Z)/16:1(9Z)/22:6(4Z,7Z,10Z,13Z,16Z,19Z)); TG(22:6(4Z,7Z,10Z,13Z,16Z,19Z)/18:0/22:6(4Z,7Z,10Z,13Z,16Z,19Z)); TG(22:6(4Z,7Z,10Z,13Z,16Z,19Z)/18:2(9Z,12Z)/22:6(4Z,7Z,10Z,13Z,16Z,19Z)); TG(22:6(4Z,7Z,10Z,13Z,16Z,19Z)/18:3(9Z,12Z,15Z)/22:6(4Z,7Z,10Z,13Z,16Z,19Z)); TG(22:6(4Z,7Z,10Z,13Z,16Z,19Z)/20:4(5Z,8Z,11Z,14Z)/22:6(4Z,7Z,10Z,13Z,16Z,19Z)); TG(22:6(4Z,7Z,10Z,13Z,16Z,19Z)/20:5(5Z,8Z,11Z,14Z,17Z)/22:6(4Z,7Z,10Z,13Z,16Z,19Z)); TG(22:6(4Z,7Z,10Z,13Z,16Z,19Z)/22:5(7Z,10Z,13Z,16Z,19Z)/22:6(4Z,7Z,10Z,13Z,16Z,19Z)); TG(22:6(4Z,7Z,10Z,13Z,16Z,19Z)/22:6(4Z,7Z,10Z,13Z,16Z,19Z)/22:6(4Z,7Z,10Z,13Z,16Z,19Z)); TG(8:0/8:0/8:0); TG(12:0/12:0/12:0); TG(15:0/16:0/20:2(11Z,14Z)) (PMID 12486725); TG(15:0/16:0/20:3(8Z,11Z,14Z)) (PMID 12486725); TG(15:0/16:0/20:4(5Z,8Z,11Z,14Z)) (PMID 12486725); TG(15:0/18:0/18:2(9Z,12Z)) (PMID 12486725); TG(15:0/18:0/18:3(9Z,12Z,15Z)) (PMID 12486725); TG(15:0/18:1(9Z)/16:0) (PMID 12486725); TG(15:0/18:1(9Z)/16:1(9Z)) (PMID 12486725); TG(15:0/18:1(9Z)/18:1(9Z)) (PMID 12486725); TG(15:0/18:1(9Z)/18:2(9Z,12Z)) (PMID 12486725); TG(15:0/18:1(9Z)/18:3(9Z,12Z,15Z)) (PMID 12486725); TG(15:0/18:2(9Z,12Z)/16:0) (PMID 12486725); TG(15:0/18:2(9Z,12Z)/18:2(9Z,12Z)) (PMID 12486725); TG(15:0/20:0/14:1(9Z)) (PMID 12486725); TG(15:0/20:1(11Z)/14:0) (PMID 12486725); DG(14:0/14:0/0:0); DG(14:0/14:1(9Z)/0:0); DG(14:0/15:0/0:0); DG(14:0/16:0/0:0); DG(14:0/16:1(9Z)/0:0); DG(14:0/18:0/0:0); DG(14:0/18:1(11Z)/0:0); DG(14:0/18:1(9Z)/0:0); DG(14:0/18:2(9Z,12Z)/0:0); DG(14:0/18:3(6Z,9Z,12Z)/0:0); DG(14:0/18:3(9Z,12Z,15Z)/0:0); DG(14:0/18:4(6Z,9Z,12Z,15Z)/0:0); DG(14:0/20:0/0:0); DG(14:0/20:1(11Z)/0:0); DG(14:0/20:2(11Z,14Z)/0:0); DG(14:0/20:3(5Z,8Z,11Z)/0:0); DG(14:0/20:3(8Z,11Z,14Z)/0:0); DG(14:0/20:4(5Z,8Z,11Z,14Z)/0:0); DG(14:0/20:4(8Z,11Z,14Z,17Z)/0:0); DG(14:0/20:5(5Z,8Z,11Z,14Z,17Z)/0:0); DG(14:0/22:0/0:0); DG(14:0/22:1(13Z)/0:0); DG(14:0/22:2(13Z,16Z)/0:0); DG(14:0/22:4(7Z,10Z,13Z,16Z)/0:0); DG(14:0/22:5(4Z,7Z,10Z,13Z,16Z)/0:0); DG(14:0/22:5(7Z,10Z,13Z,16Z,19Z)/0:0); DG(14:0/22:6(4Z,7Z,10Z,13Z,16Z,19Z)/0:0); DG(14:0/24:0/0:0); DG(14:0/24:1(15Z)/0:0); DG(14:1(9Z)/14:0/0:0); DG(14:1(9Z)/14:1(9Z)/0:0); DG(14:1(9Z)/15:0/0:0); DG(14:1(9Z)/16:0/0:0); DG(14:1(9Z)/16:1(9Z)/0:0); DG(14:1(9Z)/18:0/0:0); DG(14:1(9Z)/18:1(11Z)/0:0); DG(14:1(9Z)/18:1(9Z)/0:0); DG(14:1(9Z)/18:2(9Z,12Z)/0:0); DG(14:1(9Z)/18:3(6Z,9Z,12Z)/0:0); DG(14:1(9Z)/18:3(9Z,12Z,15Z)/0:0); DG(14:1(9Z)/18:4(6Z,9Z,12Z,15Z)/0:0); DG(14:1(9Z)/20:0/0:0); DG(14:1(9Z)/20:1(11Z)/0:0); DG(14:1(9Z)/20:2(11Z,14Z)/0:0); DG(14:1(9Z)/20:3(5Z,8Z,11Z)/0:0); DG(14:1(9Z)/20:3(8Z,11Z,14Z)/0:0); DG(14:1(9Z)/20:4(5Z,8Z,11Z,14Z)/0:0); DG(14:1(9Z)/20:4(8Z,11Z,14Z,17Z)/0:0); DG(14:1(9Z)/20:5(5Z,8Z,11Z,14Z,17Z)/0:0); DG(14:1(9Z)/22:0/0:0); DG(14:1(9Z)/22:1(13Z)/0:0); DG(14:1(9Z)/22:2(13Z,16Z)/0:0); DG(14:1(9Z)/22:4(7Z,10Z,13Z,16Z)/0:0); DG(14:1(9Z)/22:5(4Z,7Z,10Z,13Z,16Z)/0:0); DG(14:1(9Z)/22:5(7Z,10Z,13Z,16Z,19Z)/0:0); DG(14:1(9Z)/22:6(4Z,7Z,10Z,13Z,16Z,19Z)/0:0); DG(14:1(9Z)/24:0/0:0); DG(14:1(9Z)/24:1(15Z)/0:0); DG(15:0/14:0/0:0); DG(15:0/14:1(9Z)/0:0); DG(15:0/15:0/0:0); DG(15:0/16:0/0:0); DG(15:0/16:1(9Z)/0:0); DG(15:0/18:0/0:0); DG(15:0/18:1(11Z)/0:0); DG(15:0/18:1(9Z)/0:0); DG(15:0/18:2(9Z,12Z)/0:0); DG(15:0/18:3(6Z,9Z,12Z)/0:0); DG(15:0/18:3(9Z,12Z,15Z)/0:0); DG(15:0/18:4(6Z,9Z,12Z,15Z)/0:0); DG(15:0/20:0/0:0); DG(15:0/20:1(11Z)/0:0); DG(15:0/20:2(11Z,14Z)/0:0); DG(15:0/20:3(5Z,8Z,11Z)/0:0); DG(15:0/20:3(8Z,11Z,14Z)/0:0); DG(15:0/20:4(5Z,8Z,11Z,14Z)/0:0); DG(15:0/20:4(8Z,11Z,14Z,17Z)/0:0); DG(15:0/20:5(5Z,8Z,11Z,14Z,17Z)/0:0); DG(15:0/22:0/0:0); DG(15:0/22:1(13Z)/0:0); DG(15:0/22:2(13Z,16Z)/0:0); DG(15:0/22:4(7Z,10Z,13Z,16Z)/0:0); DG(15:0/22:5(4Z,7Z,10Z,13Z,16Z)/0:0); DG(15:0/22:5(7Z,10Z,13Z,16Z,19Z)/0:0); DG(15:0/22:6(4Z,7Z,10Z,13Z,16Z,19Z)/0:0); DG(15:0/24:0/0:0); DG(15:0/24:1(15Z)/0:0); DG(16:0/14:0/0:0); DG(16:0/14:1(9Z)/0:0); DG(16:0/15:0/0:0); DG(16:0/16:0/0:0); DG(16:0/16:1(9Z)/0:0); DG(16:0/18:0/0:0); DG(16:0/18:1(11Z)/0:0); DG(16:0/18:1(9Z)/0:0); DG(16:0/18:2(9Z,12Z)/0:0); DG(16:0/18:3(6Z,9Z,12Z)/0:0); DG(16:0/18:3(9Z,12Z,15Z)/0:0); DG(16:0/18:4(6Z,9Z,12Z,15Z)/0:0); DG(16:0/20:0/0:0); DG(16:0/20:1(11Z)/0:0); DG(16:0/20:2(11Z,14Z)/0:0); DG(16:0/20:3(5Z,8Z,11Z)/0:0); DG(16:0/20:3(8Z,11Z,14Z)/0:0); DG(16:0/20:4(5Z,8Z,11Z,14Z)/0:0); DG(16:0/20:4(8Z,11Z,14Z,17Z)/0:0); DG(16:0/20:5(5Z,8Z,11Z,14Z,17Z)/0:0); DG(16:0/22:0/0:0); DG(16:0/22:1(13Z)/0:0); DG(16:0/22:2(13Z,16Z)/0:0); DG(16:0/22:4(7Z,10Z,13Z,16Z)/0:0); DG(16:0/22:5(4Z,7Z,10Z,13Z,16Z)/0:0); DG(16:0/22:5(7Z,10Z,13Z,16Z,19Z)/0:0); DG(16:0/22:6(4Z,7Z,10Z,13Z,16Z,19Z)/0:0); DG(16:0/24:0/0:0); DG(16:0/24:1(15Z)/0:0); DG(16:1(9Z)/14:0/0:0); DG(16:1(9Z)/14:1(9Z)/0:0); DG(16:1(9Z)/15:0/0:0); DG(16:1(9Z)/16:0/0:0); DG(16:1(9Z)/16:1(9Z)/0:0); DG(16:1(9Z)/18:0/0:0); DG(16:1(9Z)/18:1(11Z)/0:0); DG(16:1(9Z)/18:1(9Z)/0:0); DG(16:1(9Z)/18:2(9Z,12Z)/0:0); DG(16:1(9Z)/18:3(6Z,9Z,12Z)/0:0); DG(16:1(9Z)/18:3(9Z,12Z,15Z)/0:0); DG(16:1(9Z)/18:4(6Z,9Z,12Z,15Z)/0:0); DG(16:1(9Z)/20:0/0:0); DG(16:1(9Z)/20:1(11Z)/0:0); DG(16:1(9Z)/20:2(11Z,14Z)/0:0); DG(16:1(9Z)/20:3(5Z,8Z,11Z)/0:0); DG(16:1(9Z)/20:3(8Z,11Z,14Z)/0:0); DG(16:1(9Z)/20:4(5Z,8Z,11Z,14Z)/0:0); DG(16:1(9Z)/20:4(8Z,11Z,14Z,17Z)/0:0); DG(16:1(9Z)/20:5(5Z,8Z,11Z,14Z,17Z)/0:0); DG(16:1(9Z)/22:0/0:0); DG(16:1(9Z)/22:1(13Z)/0:0); DG(16:1(9Z)/22:2(13Z,16Z)/0:0); DG(16:1(9Z)/22:4(7Z,10Z,13Z,16Z)/0:0); DG(16:1(9Z)/22:5(4Z,7Z,10Z,13Z,16Z)/0:0); DG(16:1(9Z)/22:5(7Z,10Z,13Z,16Z,19Z)/0:0); DG(16:1(9Z)/22:6(4Z,7Z,10Z,13Z,16Z,19Z)/0:0); DG(16:1(9Z)/24:0/0:0); DG(16:1(9Z)/24:1(15Z)/0:0); DG(18:0/14:0/0:0); DG(18:0/14:1(9Z)/0:0); DG(18:0/15:0/0:0); DG(18:0/16:0/0:0); DG(18:0/16:1(9Z)/0:0); DG(18:0/18:0/0:0); DG(18:0/18:1(11Z)/0:0); DG(18:0/18:1(9Z)/0:0); DG(18:0/18:2(9Z,12Z)/0:0); DG(18:0/18:3(6Z,9Z,12Z)/0:0); DG(18:0/18:3(9Z,12Z,15Z)/0:0); DG(18:0/18:4(6Z,9Z,12Z,15Z)/0:0); DG(18:0/20:0/0:0); DG(18:0/20:1(11Z)/0:0); DG(18:0/20:2(11Z,14Z)/0:0); DG(18:0/20:3(5Z,8Z,11Z)/0:0); DG(18:0/20:3(8Z,11Z,14Z)/0:0); DG(18:0/20:4(5Z,8Z,11Z,14Z)/0:0); DG(18:0/20:4(8Z,11Z,14Z,17Z)/0:0); DG(18:0/20:5(5Z,8Z,11Z,14Z,17Z)/0:0); DG(18:0/22:0/0:0); DG(18:0/22:1(13Z)/0:0); DG(18:0/22:2(13Z,16Z)/0:0); DG(18:0/22:4(7Z,10Z,13Z,16Z)/0:0); DG(18:0/22:5(4Z,7Z,10Z,13Z,16Z)/0:0); DG(18:0/22:5(7Z,10Z,13Z,16Z,19Z)/0:0); DG(18:0/22:6(4Z,7Z,10Z,13Z,16Z,19Z)/0:0); DG(18:0/24:0/0:0); DG(18:0/24:1(15Z)/0:0); DG(18:1(11Z)/14:0/0:0); DG(18:1(11Z)/14:1(9Z)/0:0); DG(18:1(11Z)/15:0/0:0); DG(18:1(11Z)/16:0/0:0); DG(18:1(11Z)/16:1(9Z)/0:0); DG(18:1(11Z)/18:0/0:0); DG(18:1(11Z)/18:1(11Z)/0:0); DG(18:1(11Z)/18:1(9Z)/0:0); DG(18:1(11Z)/18:2(9Z,12Z)/0:0); DG(18:1(11Z)/18:3(6Z,9Z,12Z)/0:0); DG(18:1(11Z)/18:3(9Z,12Z,15Z)/0:0); DG(18:1(11Z)/18:4(6Z,9Z,12Z,15Z)/0:0); DG(18:1(11Z)/20:0/0:0); DG(18:1(11Z)/20:1(11Z)/0:0); DG(18:1(11Z)/20:2(11Z,14Z)/0:0); DG(18:1(11Z)/20:3(5Z,8Z,11Z)/0:0); DG(18:1(11Z)/20:3(8Z,11Z,14Z)/0:0)